One subsystem of KBase model GCF_000196395.1, a genome-scale metabolic model of Aeromonas salmonicida subsp. salmonicida A449: 18 reactions and 14 genes.
The model file names no subsystems; reactions are grouped by the subsystem or pathway that their identifiers have in BiGG, VMH, KEGG or MetaCyc, so a group may be only a fragment of its pathway.

- H2O + Phosphoenolpyruvate + D-Arabinose5-phosphate → Phosphate + 3-Deoxy-D-manno-octulosonate8-phosphate in the cytosol. phosphoenolpyruvate:D-arabinose-5-phosphate C-(1-carboxyvinyl)transferase (phosphate-hydrolysing, 2-carboxy-2-oxoethyl-forming) (EC 2.5.1.55, 4.1.2.16), encoded by ASA_RS05985. KEGG R03254.
- H2O + 3-Deoxy-D-manno-octulosonate8-phosphate → Phosphate + KDO in the cytosol. 3-Deoxy-D-manno-octulosonate-8-phosphate 8-phosphohydrolase (EC 3.1.3.45), encoded by ASA_RS01665. KEGG R03350.
- CTP + KDO → PPi + H+ + CMP-KDO in the cytosol. CTP:3-deoxy-D-manno-octulosonate cytidylyltransferase (EC 2.7.7.38), encoded by ASA_RS07820. KEGG R03351.
- CMP-KDO + Lipid IV(A) → CMP + H+ + KDO-lipid IV(A) in the cytosol. CMP-3-deoxy-D-manno-oct-2-ulosonate:lipid IVA 3-deoxy-D-manno-oct-2-ulosonate transferase (EC 2.4.99.12), no gene assigned. KEGG R04658.
- CMP-KDO + KDO-lipid IV(A) → CMP + H+ + kdo2-lipid iva in the cytosol. CMP-3-deoxy-D-manno-oct-2-ulosonate:(KDO)-lipid IVA 3-deoxy-D-manno-oct-2-ulosonate transferase (EC 2.4.99.13), no gene assigned. KEGG R06285.
- kdo2-lipid iva + Dodecanoyl-ACP → Lauroyl-KDO2-lipid IV(A) + ACP in the cytosol. Endotoxin Synthesis (lauroyl transferase) (EC 2.3.1.-, 2.3.1.241), encoded by ASA_RS02720 and ASA_RS10965 and ASA_RS10970. KEGG R05146.
- Lauroyl-KDO2-lipid IV(A) + Myristoyl-ACP → kdo2-lipid a + ACP in the cytosol. Endotoxin Synthesis (myristoyl transferase) (EC 2.3.1.-), no gene assigned. KEGG R05075.
- UDP-N-acetylglucosamine + H+ + HMA → UDP-3-O-(beta-hydroxymyristoyl)-N-acetylglucosamine + ACP in the cytosol. (R)-3-Hydroxytetradecanoly-[acyl-carrier-protein]:UDP-N-acetyl-glucosamine 3-O-(3-hydroxytetradecanoyl)transferase (EC 2.3.1.129), encoded by ASA_RS15660. KEGG R04567.
- H2O + UDP-3-O-(beta-hydroxymyristoyl)-N-acetylglucosamine ⇌ Acetate + UDP-3-O-(beta-hydroxymyristoyl)-D-glucosamine in the cytosol. UDP-3-O-[(3R)-3-hydroxymyristoyl]-N-acetylglucosamine amidohydrolase (EC 3.5.1.108), encoded by ASA_RS02135. KEGG R04587.
- UDP-3-O-(beta-hydroxymyristoyl)-D-glucosamine + HMA → UDP-2,3-bis(3-hydroxytetradecanoyl)glucosamine + ACP in the cytosol. (3R)-3-hydroxymyristoyl-[acyl-carrier protein]:UDP-3-O-[(3R)-3-hydroxymyristoyl]-alpha-D-glucosamine N-acetyltransferase (EC 2.3.1.191), encoded by ASA_RS15670. KEGG R04550.
- UDP-2,3-bis(3-hydroxytetradecanoyl)glucosamine + Lipid X ⇌ UDP + Lipid A disaccharide in the cytosol. UDP-2,3-bis(3-hydroxytetradecanoyl)glucosamine:2,3-bis-(3-hydroxytetradecanoyl)-alpha-D-glucosaminyl-1-phosphate 2,3-bis(3-hydroxytetradecanoyl)-glucosaminyltransferase (EC 2.4.1.182), encoded by ASA_RS15655. KEGG R04606.
- ATP + Lipid A disaccharide ⇌ ADP + H+ + Lipid IV(A) in the cytosol. ATP:2,3,2',3'-tetrakis(3-hydroxytetradecanoyl)-D-glucosaminyl-beta-D-1,6-glucosaminyl-alpha-phosphate 4-O'-phosphotransferase (EC 2.7.1.130), encoded by ASA_RS07810. KEGG R04657.
- H2O + UDP-2,3-bis(3-hydroxytetradecanoyl)glucosamine → 2 H+ + UMP + Lipid X in the cytosol. UDP-2,3-bis[(3R)-3-hydroxymyristoyl]-alpha-D-glucosamine 2,3-bis[(3R)-3-hydroxymyristoyl]-beta-D-glucosaminyl 1-phosphate phosphohydrolase (EC 3.6.1.54), encoded by ASA_RS08090. KEGG R04549.
- Sedoheptulose7-phosphate → D-Glycero-D-manno-heptose7-phosphate in the cytosol. D-glycero-beta-D-manno-heptose-7-phosphate aldose-ketose-isomerase (EC 5.3.1.28), no gene assigned. KEGG R09768.
- ATP + D-Glycero-D-manno-heptose7-phosphate → ADP + H+ + D-Glycero-D-manno-heptose1-7-bisphosphate in the cytosol. ATP:D-glycero-beta-D-manno-heptose 7-phosphate 1-phosphotransferase (EC 2.7.1.167), no gene assigned. KEGG R05646.
- H2O + D-Glycero-D-manno-heptose1-7-bisphosphate → Phosphate + D-Glycero-D-manno-heptose1-phosphate in the cytosol. D-glycero-beta-D-manno-heptose 1,7-bisphosphate 7-phosphohydrolase (EC 3.1.3.82), encoded by ASA_RS01580. KEGG R05647.
- ATP + D-Glycero-D-manno-heptose1-phosphate → PPi + ADP-D-glycero-D-manno-heptose in the cytosol. ATP:D-glycero-beta-D-manno-heptose 1-phosphate adenylyltransferase (EC 2.7.7.70), no gene assigned. KEGG R05644.
- ADP-D-glycero-D-manno-heptose ⇌ ADP-L-glycero-D-manno-heptose in the cytosol. ADP-D-glycero-D-manno-heptose 6-epimerase (EC 5.1.3.20), encoded by ASA_RS00610. KEGG R05176.

Genes: ASA_RS07810, ASA_RS05985, ASA_RS01665, ASA_RS01580, ASA_RS15655, ASA_RS15670, ASA_RS02135, ASA_RS07820, ASA_RS02720, ASA_RS10965, ASA_RS10970, ASA_RS15660, ASA_RS08090, ASA_RS00610

Subsystem: Lipopolysaccharide biosynthesis